One subsystem of AGORA 1.03 Eubacterium sulci ATCC 35585, a genome-scale metabolic model of Eubacterium sulci ATCC 35585: 55 reactions and 20 genes.

- CMP + 2 proton + Plasmenylethanolamine ⇌ 1-Alkenyl-2-acylglycerol + CDP-ethanolamine(1-) in the cytosol. R07384, encoded by g.216330.CDS.1551.
- N-Acetyl-beta-D-mannosaminyl-1,4-N-acetyl-D- glucosaminyldiphosphoundecaprenol + 45 CDPglycerol ⇌ 45 CMP + 45 proton + Prenol-45n teichoic acid in the cytosol. CDP-glycerol polyglycerophosphate glycerophosphotransferase, encoded by unknown gene.
- 45 D-alanine + 45 ATP + Prenol-45n teichoic acid → 45 AMP + 45 Water + 45 Diphosphate + Prenol-45n teichoic acid-alanine substituted in the cytosol. D-alanine-polyphosphoribitol ligase, encoded by g.216330.CDS.517 and g.216330.CDS.832 and g.216330.CDS.194 and g.216330.CDS.965.
- Peptidoglycan polymer (n-1 subunits) + Prenol-45n teichoic acid-alanine substituted ⇌ glycerol teichoic acid (n=45), linked, D-ala substituted + Undecaprenyl phosphate in the cytosol. Teichoic acid D-alanine substituted export, encoded by unknown gene.
- UDP-N-acetyl-alpha-D-glucosamine(2-) + Undecaprenyl phosphate → UMP + Undecaprenyl diphospho N-acetyl-glucosamine in the cytosol. UDP-N-acetylglucosamine:undecaprenylphosphate N-acetylglucosamine -1-phosphate transferase, encoded by g.216330.CDS.1567.
- Water + 30 UDP-N-acetyl-D-galactosamine(2-) + 30 UDPglucose ⇌ minor teichoic acid (acetylgalactosamine glucose phosphate, n=30) + 30 UDP + 30 UMP in the cytosol. Minor teichoic acid synthesis (n=30), encoded by unknown gene.
- UDP-N-acetylmuramoyl-L-alanyl-gamma-D-glutamyl-L-lysyl-D-alanyl-D-alanine + Undecaprenyl phosphate → Undecaprenyl-diphospho-N-acetylmuramoyl-L-alanyl-gamma-D-glutamyl-L-lysyl-D-alanyl-D-alanine + UMP in the cytosol. phospho-N-acetylmuramoyl-pentapeptide-transferase (gamma-glutamate) (EC 2.7.8.13), encoded by g.216330.CDS.1551.
- Undecaprenyl-diphospho-N-acetylmuramoyl-L-alanyl-gamma-D-glutamyl-L-lysyl-D-alanyl-D-alanine + UDP-N-acetyl-alpha-D-glucosamine(2-) → proton + Undecaprenyl-diphospho-N-acetylmuramoyl-(N-acetylglucosamine)-L-alanyl-gamma-D-glutamyl-L-lysyl-D-alanyl-D-alanine + UDP in the cytosol. UDP-N-acetylglucosamine-N-acetylmuramyl-(pentapeptide)pyrophosphoryl-undecaprenol N-acetylglucosamine transferase (EC 2.4.1.227), encoded by g.216330.CDS.1120.
- Undecaprenyl phosphate + UDP-N-acetylmuramoyl-L-alanyl-D-glutamyl-meso-2,6-diaminopimeloyl-D-alanyl-D-alanine → Undecaprenyl-diphospho-N-acetylmuramoyl-L-alanyl-D-glutamyl-meso-2,6-diaminopimeloyl-D-alanyl-D-alanine + UMP in the cytosol. phospho-N-acetylmuramoyl-pentapeptide-transferase (meso-2,6-diaminopimelate) (EC 2.7.8.13), encoded by g.216330.CDS.1551.
- UDP-N-acetyl-alpha-D-glucosamine(2-) + Undecaprenyl-diphospho-N-acetylmuramoyl-L-alanyl-D-glutamyl-meso-2,6-diaminopimeloyl-D-alanyl-D-alanine → proton + Undecaprenyl-diphospho-N-acetylmuramoyl-(N-acetylglucosamine)-L-ala-D-glu-meso-2,6-diaminopimeloyl-D-ala-D-ala + UDP in the cytosol. UDP-N-acetylglucosamine-N-acetylmuramyl-(pentapeptide)pyrophosphoryl-undecaprenol N-acetylglucosamine transferase (EC 2.4.1.227), encoded by g.216330.CDS.1120.
- Peptidoglycan polymer (n-1 subunits) + proton + Undecaprenyl-diphospho-N-acetylmuramoyl-(N-acetylglucosamine)-L-ala-D-glu-meso-2,6-diaminopimeloyl-D-ala-D-ala → Peptidoglycan polymer (n subunits) + carbon dioxide + Undecaprenyl diphosphate in the cytosol. Peptidoglycan subunit synthesis, encoded by g.216330.CDS.532.
- Water + Undecaprenyl diphosphate → proton + hydrogenphosphate + Undecaprenyl phosphate in the cytosol. undecaprenyl-diphosphatase, encoded by g.216330.CDS.494.
- Peptidoglycan polymer (n-1 subunits) + Prenol-45n teichoic acid-glucose substituted ⇌ glycerol teichoic acid (n=45), linked, glucose substituted + Undecaprenyl phosphate in the cytosol. Teichoic acid glucose substituted export, encoded by unknown gene.
- Peptidoglycan polymer (n-1 subunits) + Prenol-45n teichoic acid ⇌ glycerol teichoic acid (n=45), linked, unsubstituted + Undecaprenyl phosphate in the cytosol. Teichoic acid unsubstituted export, encoded by unknown gene.
- Prenol-45n teichoic acid + 45 UDPglucose ⇌ 45 proton + Prenol-45n teichoic acid-glucose substituted + 45 UDP in the cytosol. Polyglycerol-phosphate alpha-glucosyltransferase, encoded by unknown gene.
- Ethanolamine → acetaldehyde + Ammonium in the cytosol. Ethanolamine ammonia-lyase (EC 4.3.1.7), encoded by g.216330.CDS.1147.
- Acetyl-CoA + D-Glucosamine 1-phosphate → N-Acetyl-D-glucosamine 1-phosphate + Coenzyme A + proton in the cytosol. glucosamine-1-phosphate N-acetyltransferase (EC 2.3.1.157, 2.3.1.4), encoded by g.216330.CDS.911 and g.216330.CDS.911.
- Glycerol 3-phosphate + fa6coa,Iso-C16:0 CoA Isohexadecanoyl-CoA ⇌ 1-hexadecanoyl-sn-glycerol 3-phosphate + Coenzyme A in the cytosol. Hexadecanoyl(palmitoyl)-glycerol-3-phosphate O-acyltransferase, encoded by g.216330.CDS.787 and g.216330.CDS.331.
- 1,2-Diisoheptadecanoyl-sn-glycerol + UDPglucose ⇌ proton + Monoglucosyl-1,2 diisoheptadecanoylglycerol + UDP in the cytosol. isoheptadecanoyl-UDP-glucosyltransferase (monoglucosyl), encoded by unknown gene.
- Monoglucosyl-1,2 diisoheptadecanoylglycerol + UDPglucose ⇌ Diglucosyl-1,2 diisoheptadecanoylglycerol + proton + UDP in the cytosol. isoheptadecanoyl-UDP-glucosyltransferase (diglucosyl), encoded by unknown gene.
- 24 CDPglycerol + Diglucosyl-1,2 diisoheptadecanoylglycerol ⇌ 24 CMP + 24 proton + Isoheptadecanoyllipoteichoic acid (n=24), linked, unsubstituted in the cytosol. isoheptadecanoyl-lipoteichoic acid synthesis (n=24), linked, unsubstituted, encoded by unknown gene.
- Isoheptadecanoyllipoteichoic acid (n=24), linked, unsubstituted + 24 UDPglucose ⇌ 24 proton + Isoheptadecanoyllipoteichoic acid (n=24), linked, glucose substituted + 24 UDP in the cytosol. Isoheptadecanoyl-lipoteichoic acid synthesis n=24 linked glucose substituted, encoded by unknown gene.
- 24 D-alanine + 24 ATP + Isoheptadecanoyllipoteichoic acid (n=24), linked, unsubstituted → 24 AMP + 24 Water + Isoheptadecanoyllipoteichoic acid (n=24), linked, D-alanine substituted + 24 Diphosphate in the cytosol. Isoheptadecanoyl-lipoteichoic acid synthesis n=24 unlinked D-alanine substituted, encoded by g.216330.CDS.194.
- Isoheptadecanoyllipoteichoic acid (n=24), linked, unsubstituted + 24 UDP-N-acetyl-alpha-D-glucosamine(2-) ⇌ 24 proton + Isoheptadecanoyllipoteichoic acid (n=24), linked, N-acetyl-D-glucosamine + 24 UDP in the cytosol. isoheptadecanoyl-lipoteichoic acid synthesis (n=24), linked, N-acetylglucosamine substituted, encoded by g.216330.CDS.1567.
- D-Glucosamine 1-phosphate ⇌ D-Glucosamine 6-phosphate in the cytosol. phosphoglucosamine mutase (EC 5.4.2.10), encoded by g.216330.CDS.1109.
- Glycerol 3-phosphate + Stearoyl-CoA (n-C18:0CoA) → 1-octadecanoyl-sn-glycerol 3-phosphate + Coenzyme A in the cytosol. Stearoyl-glycerol-3-phosphate O-acyltransferase, encoded by g.216330.CDS.331 and g.216330.CDS.787.
- 1,2-Diacyl-sn-glycerol (dioctadecanoyl, n-C18:0) + UDPglucose → proton + Monoglucosyl-1,2 distearoylglycerol + UDP in the cytosol. Stearoyl-UDP-glucosyltransferase monoglucosyl, encoded by unknown gene.
- Monoglucosyl-1,2 distearoylglycerol + UDPglucose → Diglucosyl-1,2 distearoylglycerol + proton + UDP in the cytosol. Stearoyl-UDP-glucosyltransferase diglucosyl, encoded by unknown gene.
- 24 CDPglycerol + Diglucosyl-1,2 distearoylglycerol ⇌ 24 CMP + 24 proton + Stearoyllipoteichoic acid (n=24), linked, unsubstituted in the cytosol. stearoyl-lipoteichoic acid synthesis (n=24), linked, unsubstituted, encoded by unknown gene.
- Stearoyllipoteichoic acid (n=24), linked, unsubstituted + 24 UDPglucose ⇌ 24 proton + Stearoyllipoteichoic acid (n=24), linked, glucose substituted + 24 UDP in the cytosol. Stearoyl-lipoteichoic acsd synthesis n=24 linked glucose substituted, encoded by unknown gene.
- 24 D-alanine + 24 ATP + Stearoyllipoteichoic acid (n=24), linked, unsubstituted → 24 AMP + 24 Water + 24 Diphosphate + Stearoyllipoteichoic acid (n=24), linked, D-alanine substituted in the cytosol. Stearoyl-lipoteichoic acid synthesis n=24 unlinked D-alanine substituted, encoded by g.216330.CDS.194.
- Stearoyllipoteichoic acid (n=24), linked, unsubstituted + 24 UDP-N-acetyl-alpha-D-glucosamine(2-) ⇌ 24 proton + Stearoyllipoteichoic acid (n=24), linked, N-acetyl-D-glucosamine + 24 UDP in the cytosol. stearoyl-lipoteichoic acid synthesis (n=24), linked, N-acetylglucosamine substituted, encoded by g.216330.CDS.1567.
- Glycerol 3-phosphate + Tetradecanoyl-CoA (n-C14:0CoA) ⇌ 1-tetradecanoyl-sn-glycerol 3-phosphate + Coenzyme A in the cytosol. Tetradecanoyl-CoA(myristoyl)-glycerol-3-phosphate O-acyltransferase, encoded by g.216330.CDS.331 and g.216330.CDS.787.
- 24 CDPglycerol + Diglucosyl-1,2 dianteisoheptadecanoylglycerol ⇌ Anteisoheptadecanoyllipoteichoic acid (n=24), linked, unsubstituted + 24 CMP + 24 proton in the cytosol. anteisoheptadecanoyl-lipoteichoic acid synthesis (n=24), linked, unsubstituted, encoded by unknown gene.
- Anteisoheptadecanoyllipoteichoic acid (n=24), linked, unsubstituted + 24 UDPglucose ⇌ Anteisoheptadecanoyllipoteichoic acid (n=24), linked, glucose substituted + 24 proton + 24 UDP in the cytosol. Anteisoheptadecanoyl-lipoteichoic acid synthesis n=24 linked glucose substituted, encoded by unknown gene.
- Anteisoheptadecanoyllipoteichoic acid (n=24), linked, unsubstituted + 24 D-alanine + 24 ATP → Anteisoheptadecanoyllipoteichoic acid (n=24), linked, D-alanine substituted + 24 AMP + 24 Water + 24 Diphosphate in the cytosol. Anteisoheptadecanoyl-lipoteichoic acid synthesis n=24 unlinked D-alanine substituted, encoded by g.216330.CDS.194.
- Anteisoheptadecanoyllipoteichoic acid (n=24), linked, unsubstituted + 24 UDP-N-acetyl-alpha-D-glucosamine(2-) ⇌ Anteisoheptadecanoyllipoteichoic acid (n=24), linked, N-acetyl-D-glucosamine + 24 proton + 24 UDP in the cytosol. anteisoheptadecanoyl-lipoteichoic acid synthesis (n=24), linked, N-acetylglucosamine substituted, encoded by g.216330.CDS.1567.
- 24 D-alanine + 24 ATP + Myristoyllipoteichoic acid (n=24), linked, unsubstituted → 24 AMP + 24 Water + Myristoyllipoteichoic acid (n=24), linked, D-alanine substituted + 24 Diphosphate in the cytosol. Myristoyl-lipoteichoic acid synthesis n=24 unlinked D-alanine substituted, encoded by g.216330.CDS.194.
- 24 D-alanine + 24 ATP + Palmitoyllipoteichoic acid (n=24), linked, unsubstituted → 24 AMP + 24 Water + Palmitoyllipoteichoic acid (n=24), linked, D-alanine substituted + 24 Diphosphate in the cytosol. Palmitoyl-lipoteichoic acid synthesis n=24 unlinked D-alanine substituted, encoded by g.216330.CDS.194.
- Anteisopentadecanoyllipoteichoic acid (n=24), linked, unsubstituted + 24 D-alanine + 24 ATP → Anteisopentadecanoyllipoteichoic acid (n=24), linked, D-alanine substituted + 24 AMP + 24 Water + 24 Diphosphate in the cytosol. Anteisopentadecanoyl-lipoteichoic acid synthesis n=24 unlinked D-alanine substituted, encoded by g.216330.CDS.194.
- 24 D-alanine + 24 ATP + Isotetradecanoyllipoteichoic acid (n=24), linked, unsubstituted → 24 AMP + 24 Water + Isotetradecanoyllipoteichoic acid (n=24), linked, D-alanine substituted + 24 Diphosphate in the cytosol. Isotetradecanoyl-lipoteichoic acid synthesis n=24 unlinked D-alanine substituted, encoded by g.216330.CDS.194.
- 24 D-alanine + 24 ATP + Isopentadecanoyllipoteichoic acid (n=24), linked, unsubstituted → 24 AMP + 24 Water + Isopentadecanoyllipoteichoic acid (n=24), linked, D-alanine substituted + 24 Diphosphate in the cytosol. Isopentadecanoyl-lipoteichoic acid synthesis n=24 unlinked D-alanine substituted, encoded by g.216330.CDS.194.
- 24 D-alanine + 24 ATP + Isohexadecanoyllipoteichoic acid (n=24), linked, unsubstituted → 24 AMP + 24 Water + Isohexadecanoyllipoteichoic acid (n=24), linked, D-alanine substituted + 24 Diphosphate in the cytosol. Isohexadecanoyl-lipoteichoic acid synthesis n=24 unlinked D-alanine substituted, encoded by g.216330.CDS.194.
- Myristoyllipoteichoic acid (n=24), linked, unsubstituted + 24 UDP-N-acetyl-alpha-D-glucosamine(2-) ⇌ 24 proton + Myristoyllipoteichoic acid (n=24), linked, N-acetyl-D-glucosamine + 24 UDP in the cytosol. myristoyl-lipoteichoic acid synthesis (n=24), linked, N-acetylglucosamine substituted, encoded by g.216330.CDS.1567.
- Palmitoyllipoteichoic acid (n=24), linked, unsubstituted + 24 UDP-N-acetyl-alpha-D-glucosamine(2-) ⇌ 24 proton + Palmitoyllipoteichoic acid (n=24), linked, N-acetyl-D-glucosamine + 24 UDP in the cytosol. palmitoyl-lipoteichoic acid synthesis (n=24), linked, N-acetylglucosamine substituted, encoded by g.216330.CDS.1567.
- Anteisopentadecanoyllipoteichoic acid (n=24), linked, unsubstituted + 24 UDP-N-acetyl-alpha-D-glucosamine(2-) ⇌ Anteisopentadecanoyllipoteichoic acid (n=24), linked, N-acetyl-D-glucosamine + 24 proton + 24 UDP in the cytosol. anteisopentadecanoyl-lipoteichoic acid synthesis (n=24), linked, N-acetylglucosamine substituted, encoded by g.216330.CDS.1567.
- Isotetradecanoyllipoteichoic acid (n=24), linked, unsubstituted + 24 UDP-N-acetyl-alpha-D-glucosamine(2-) ⇌ 24 proton + Isotetradecanoyllipoteichoic acid (n=24), linked, N-acetyl-D-glucosamine + 24 UDP in the cytosol. isotetradecanoyl-lipoteichoic acid synthesis (n=24), linked, N-acetylglucosamine substituted, encoded by g.216330.CDS.1567.
- Isopentadecanoyllipoteichoic acid (n=24), linked, unsubstituted + 24 UDP-N-acetyl-alpha-D-glucosamine(2-) ⇌ 24 proton + Isopentadecanoyllipoteichoic acid (n=24), linked, N-acetyl-D-glucosamine + 24 UDP in the cytosol. isopentadecanoyl-lipoteichoic acid synthesis (n=24), linked, N-acetylglucosamine substituted, encoded by g.216330.CDS.1567.
- Isohexadecanoyllipoteichoic acid (n=24), linked, unsubstituted + 24 UDP-N-acetyl-alpha-D-glucosamine(2-) ⇌ 24 proton + Isohexadecanoyllipoteichoic acid (n=24), linked, N-acetyl-D-glucosamine + 24 UDP in the cytosol. isohexadecanoyl-lipoteichoic acid synthesis (n=24), linked, N-acetylglucosamine substituted, encoded by g.216330.CDS.1567.
- proton + Nicotinamide adenine dinucleotide phosphate - reduced + UDP-N-acetyl-3-O-(1-carboxyvinyl)-D-glucosamine → Nicotinamide adenine dinucleotide phosphate + UDP-N-acetylmuramate in the cytosol. UDP-N-acetylenolpyruvoylglucosamine reductase (EC 1.3.1.98), encoded by g.216330.CDS.821.
- L-alanine + ATP + UDP-N-acetylmuramate → ADP + proton + hydrogenphosphate + UDP-N-acetylmuramoyl-L-alanine in the cytosol. UDP-N-acetylmuramoyl-L-alanine synthetase (EC 6.3.2.8), encoded by g.216330.CDS.499.
- ATP + D-Glutamate + UDP-N-acetylmuramoyl-L-alanine → ADP + proton + hydrogenphosphate + UDP-N-acetylmuramoyl-L-alanyl-D-glutamate in the cytosol. UDP-N-acetylmuramoyl-L-alanyl-D-glutamate synthetase (EC 6.3.2.9), encoded by g.216330.CDS.1423.
- meso-2,6-Diaminoheptanedioate + ATP + UDP-N-acetylmuramoyl-L-alanyl-D-glutamate → ADP + proton + hydrogenphosphate + UDP-N-acetylmuramoyl-L-alanyl-D-gamma-glutamyl-meso-2,6-diaminopimelate in the cytosol. UDP-N-acetylmuramoyl-L-alanyl-D-glutamyl-meso-2,6-diaminopimelate synthetase (EC 6.3.2.13), encoded by g.216330.CDS.1522.
- D-Alanyl-D-alanine + ATP + UDP-N-acetylmuramoyl-L-alanyl-D-gamma-glutamyl-meso-2,6-diaminopimelate → ADP + proton + hydrogenphosphate + UDP-N-acetylmuramoyl-L-alanyl-D-glutamyl-meso-2,6-diaminopimeloyl-D-alanyl-D-alanine in the cytosol. UDP-N-acetylmuramoyl-L-alanyl-D-glutamyl-meso-2,6-diaminopimeloyl-D-alanyl-D-alanine synthetase (EC 6.3.2.10), encoded by g.216330.CDS.1351.
- Farnesyl diphosphate + 8 Isopentenyl diphosphate → 8 Diphosphate + Undecaprenyl diphosphate in the cytosol. Undecaprenyl diphosphate synthase (EC 2.5.1, 2.5.1.31, 2.5.1.), encoded by g.216330.CDS.696.

Genes: g.216330.CDS.1567, g.216330.CDS.517, g.216330.CDS.832, g.216330.CDS.194, g.216330.CDS.965, g.216330.CDS.1551, g.216330.CDS.1147, g.216330.CDS.911, g.216330.CDS.787, g.216330.CDS.331, g.216330.CDS.532, g.216330.CDS.1109, g.216330.CDS.1522, g.216330.CDS.1120, g.216330.CDS.1423, g.216330.CDS.499, g.216330.CDS.821, g.216330.CDS.494, g.216330.CDS.696, g.216330.CDS.1351

Subsystem: Cell wall biosynthesis